Nucleotide Salvage Pathway in Helicobacter cinaedi CCUG 18818 ATCC BAA 847
Subsystem of EMBL GEMs Helicobacter cinaedi CCUG 18818 ATCC BAA 847, a genome-scale metabolic model of Helicobacter cinaedi CCUG 18818 ATCC BAA 847. It holds 40 reactions and 19 genes.
The model file names no subsystems; reactions are grouped by the subsystem or pathway that their identifiers have in BiGG, VMH, KEGG or MetaCyc, so a group may be only a fragment of its pathway.

1. Adenosine deaminase (ADA), EC 3.5.4.4
   Adenosine + H+ + H2O → Inosine + Ammonium  (cytosol)
   Genes: WP_002956625.1

2. Insosine kinase (INSK), EC 2.7.1.73
   ATP + Inosine → ADP + H+ + IMP  (cytosol)

3. Adenylate kinase (ADK1), EC 2.7.4.3
   AMP + ATP ⇌ 2 ADP  (cytosol)
   Genes: WP_002956637.1

4. Adenine phosphoribosyltransferase (ADPT), EC 2.4.2.8
   Adenine + 5-Phospho-alpha-D-ribose 1-diphosphate → AMP + Diphosphate  (cytosol)
   Genes: WP_002956373.1

5. Ap4A synthetase (AP4AS), EC 2.7.7
   2 ATP + H+ → P1,P4-Bis(5'-adenosyl) tetraphosphate + Diphosphate  (cytosol)
   Genes: WP_002956772.1

6. Ap4A hydrolase (AP4AH), EC 3.6.1.41
   P1,P4-Bis(5'-adenosyl) tetraphosphate + H2O → 2 ADP + 2 H+  (cytosol)

7. Cytosine deaminase (CSND), EC 3.5.4.1
   Cytosine + H+ + H2O → Ammonium + Uracil  (cytosol)

8. Deoxyuridine phosphorylase (DURIPP), EC 2.4.2.4
   Deoxyuridine + Phosphate ⇌ 2-Deoxy-D-ribose 1-phosphate + Uracil  (cytosol)

9. Purine-nucleoside phosphorylase (Deoxyguanosine) (PUNP4), EC 2.4.2.4
   Deoxyguanosine + Phosphate ⇌ 2-Deoxy-D-ribose 1-phosphate + Guanine  (cytosol)

10. Uracil phosphoribosyltransferase (UPPRT), EC 2.4.2.9
   5-Phospho-alpha-D-ribose 1-diphosphate + Uracil → Diphosphate + UMP  (cytosol)
   Genes: WP_002957132.1

11. 5'-nucleotidase (UMP) (NTD2), EC 3.1.3.5
   H2O + UMP → Phosphate + Uridine  (cytosol)
   Genes: WP_002956453.1

12. Uridine kinase  ATPUridine (URIK1), EC 2.7.1.48
   ATP + Uridine → ADP + H+ + UMP  (cytosol)

13. UMP kinase (UMPK), EC 2.7.4.4
   ATP + UMP ⇌ ADP + UDP  (cytosol)
   Genes: WP_015453275.1

14. Deoxyadenylate kinase (DADK), EC 2.7.4.3
   ATP + DAMP ⇌ ADP + DADP  (cytosol)
   Genes: WP_002956565.1 or WP_002956637.1

15. Nucleoside-diphosphate kinase (ATP:dADP) (NDPK8), EC 2.7.4.6
   ATP + DADP ⇌ ADP + DATP  (cytosol)
   Genes: WP_002955782.1

16. Deoxyguanylate kinase (dGMP:ATP) (DGK1), EC 2.7.4.8
   ATP + DGMP ⇌ ADP + DGDP  (cytosol)
   Genes: WP_002955842.1

17. Nucleoside-diphosphate kinase (ATP:dGDP) (NDPK5), EC 2.7.4.6
   ATP + DGDP ⇌ ADP + DGTP  (cytosol)
   Genes: WP_002955782.1

18. GTP diphosphohydrolase (GTPH1), EC 3.6.1.5
   GTP + 2 H2O → GMP + 2 H+ + 2 Phosphate  (cytosol)
   Genes: WP_002957155.1

19. Guanylate kinase (GMP:ATP) (GK1), EC 2.7.4.8
   ATP + GMP ⇌ ADP + GDP  (cytosol)
   Genes: WP_002955842.1

20. GTP amine hydrolysis (spontaneous) (GTPHs)
   GTP + H+ + H2O → Ammonium + XTP  (cytosol)
   Genes: none (spontaneous)

21. Nucleoside triphosphate pyrophosphorylase (xtp) (NTPP11), EC 3.6.1.66
   H2O + XTP → H+ + Diphosphate + Xanthosine 5'-phosphate  (cytosol)
   Genes: WP_002956694.1

22. Malonic semialdehyde reductase (MSAR), EC 1.1.1.298
   H+ + Malonate semialdehyde + Nicotinamide adenine dinucleotide phosphate - reduced → 3-Hydroxypropanoate + Nicotinamide adenine dinucleotide phosphate  (cytosol)
   Genes: WP_002955492.1

23. Nucleoside-diphosphate kinase (ATP:GDP) (NDPK1), EC 2.7.4.6
   ATP + GDP ⇌ ADP + GTP  (cytosol)
   Genes: WP_002955782.1

24. Nucleoside-diphosphate kinase (ATP:UDP) (NDPK2), EC 2.7.4.6
   ATP + UDP ⇌ ADP + UTP  (cytosol)
   Genes: WP_002955782.1

25. Nucleoside-diphosphate kinase (ATP:CDP) (NDPK3), EC 2.7.4.6
   ATP + CDP ⇌ ADP + CTP  (cytosol)
   Genes: WP_002955782.1

26. Nicotinate-nucleotide adenylyltransferase (NNATr), EC 2.7.7.18
   ATP + H+ + Nicotinate D-ribonucleotide ⇌ Deamino-NAD+ + Diphosphate  (cytosol)
   Genes: WP_002956986.1

27. Ribonucleoside-diphosphate reductase (ADP) (RNDR1), EC 1.17.4.1
   ADP + Reduced thioredoxin → DADP + H2O + Oxidized thioredoxin  (cytosol)
   Genes: WP_002957189.1 and WP_015453502.1

28. Ribonucleoside-diphosphate reductase (GDP) (RNDR2), EC 1.17.4.1
   GDP + Reduced thioredoxin → DGDP + H2O + Oxidized thioredoxin  (cytosol)
   Genes: WP_002957189.1 and WP_015453502.1

29. Ribonucleoside-diphosphate reductase (CDP) (RNDR3), EC 1.17.4.1
   CDP + Reduced thioredoxin → DCDP + H2O + Oxidized thioredoxin  (cytosol)
   Genes: WP_002957189.1 and WP_015453502.1

30. Nucleoside-diphosphate kinase (ATP:dCDP) (NDPK7), EC 2.7.4.6
   ATP + DCDP ⇌ ADP + DCTP  (cytosol)
   Genes: WP_002955782.1

31. DCTP deaminase (DCTPD), EC 3.5.4.13
   DCTP + H+ + H2O → DUTP + Ammonium  (cytosol)
   Genes: WP_002955433.1

32. DUTP diphosphatase (DUTPDP), EC 3.6.1.23
   DUTP + H2O → DUMP + H+ + Diphosphate  (cytosol)
   Genes: WP_002956928.1

33. 5'-nucleotidase (dUMP) (NTD1), EC 3.1.3.89
   DUMP + H2O → Deoxyuridine + Phosphate  (cytosol)
   Genes: WP_002956453.1

34. Uridylate kinase (dUMP) (URIDK2r), EC 2.7.4.9
   ATP + DUMP ⇌ ADP + DUDP  (cytosol)
   Genes: WP_002956596.1

35. Nucleoside-diphosphate kinase (ATP:dUDP) (NDPK6), EC 2.7.4.6
   ATP + DUDP ⇌ ADP + DUTP  (cytosol)
   Genes: WP_002955782.1

36. Ribonucleoside-diphosphate reductase (UDP) (RNDR4), EC 1.17.4.1
   Reduced thioredoxin + UDP → DUDP + H2O + Oxidized thioredoxin  (cytosol)
   Genes: WP_002957189.1 and WP_015453502.1

37. DTMP kinase (DTMPK), EC 2.7.4.9
   ATP + DTMP ⇌ ADP + DTDP  (cytosol)
   Genes: WP_002956596.1

38. Nucleoside-diphosphate kinase (ATP:dTDP) (NDPK4), EC 2.7.4.6
   ATP + DTDP ⇌ ADP + DTTP  (cytosol)
   Genes: WP_002955782.1

39. 5'-nucleotidase (dTMP) (NTD5), EC 3.1.3.89
   DTMP + H2O → Phosphate + Thymidine  (cytosol)
   Genes: WP_002956453.1

40. Thymidine kinase (ATP:thymidine) (TMDK1), EC 2.7.1.21
   ATP + Thymidine → ADP + DTMP + H+  (cytosol)
   Genes: WP_002956596.1

Genes: WP_002956625.1, WP_002956637.1, WP_002956373.1, WP_002956772.1, WP_002956565.1, WP_002955433.1, WP_002955842.1, WP_002956596.1, WP_002956928.1, WP_002957155.1, WP_002955492.1, WP_002955782.1, WP_002956986.1, WP_002956453.1, WP_002956694.1, WP_002957189.1, WP_015453502.1, WP_015453275.1, WP_002957132.1